Ascorbate and aldarate metabolism in Pseudomonas aeruginosa (strain ATCC 15692 / PAO1 / 1C / PRS 101 / LMG 12228)
Subsystem of Path2Models BMID000000140909, a genome-scale metabolic model of Pseudomonas aeruginosa (strain ATCC 15692 / PAO1 / 1C / PRS 101 / LMG 12228). It holds 3 reactions and 6 genes.
The model assigns no subsystems; reactions are grouped by the KEGG pathway of their KEGG reaction, so a group may be only a fragment of its pathway. Arrows are two-way because the pipeline did not curate directions.

1. 2,5-dioxopentanoate:NADP+ 5-oxidoreductase (MNXR5727_i), EC 1.2.1.-, 1.2.1.26, 1.2.1.3
   H2O + NADP(+) + 2,5-dioxopentanoate <=> 2 H(+) + 2-oxoglutarate + NADPH  (intracellular)
   Genes: PA1027 or exaC [PA1984] or PA4022 or PA4899

2. UDP-glucose:NAD+ 6-oxidoreductase (MNXR24865_i), EC 1.1.1.22
   H2O + UDP-D-glucose(2-) + 2 NAD(+) <=> 3 H(+) + 2 NADH(2-) + UDP-alpha-D-glucuronate(3-)  (intracellular)
   Genes: PA2022 or PA3559

3. D-Glucuronolactone:NAD+ oxidoreductase (MNXR31570_i), EC 1.2.1.3
   3 H(+) + NADH(2-) + D-glucarate <=> D-glucurono-6,3-lactone + 2 H2O + NAD(+)  (intracellular)
   Genes: PA1027 or exaC [PA1984] or PA4022 or PA4899

Genes: PA2022, PA3559, PA1027, exaC, PA4022, PA4899